P3_A12 (Mvgnu/glyclact): Riboflavin metabolism
Organism: an organism or community that the file does not name
3 reactions and 5 genes.
The model file names no subsystems; reactions are grouped by the subsystem or pathway that their identifiers have in BiGG, VMH, KEGG or MetaCyc, so a group may be only a fragment of its pathway.

reaction | equation | compartment | EC | gene rule | PMID
ACP1_FMN: Acid phosphatase (FMN) | FMN C17H19N4O9P + H2O -> Phosphate + Riboflavin C17H20N4O6 | cytosol | 3.1.3.102, 3.1.3.2 | GMKJHAEL_00827 or GMKJHAEL_01304 or GMKJHAEL_02038 | -
GTPCII: GTP cyclohydrolase II | GTP + 3 H2O -> 2 5 Diamino 6 hydroxy 4 5 phosphoribosylamino pyrimidine + Formate + 2 H+ + Diphosphate | cytosol | - | GMKJHAEL_01581 | -
DHPPDA: Diaminohydroxyphosphoribosylaminopyrimidine deaminase | 2 5 Diamino 6 hydroxy 4 5 phosphoribosylamino pyrimidine + H2O + H+ -> 5-Amino-6-(5'-phosphoribosylamino)uracil + Ammonium | cytosol | - | GMKJHAEL_01583 | -

Genes: GMKJHAEL_00827, GMKJHAEL_01304, GMKJHAEL_02038, GMKJHAEL_01583, GMKJHAEL_01581